One subsystem of AGORA2 Acinetobacter baumannii Ab11111, a genome-scale metabolic model of Acinetobacter baumannii Ab11111, version 2.01: 10 reactions and 13 genes.

- D-Glutamate <=> L-glutamate in the cytosol. glutamate racemase (EC 5.1.1.3), encoded by 1168588.3.122.peg or 1168588.3.3490.peg.
- 2-Oxoglutarate + L-alanine <=> L-glutamate + Pyruvate in the cytosol. L-Alanine Transaminase (EC 2.6.1.2), encoded by 1168588.3.1070.peg or 1168588.3.2268.peg.
- ATP + L-glutamate + Ammonium => ADP + L-glutamine + H+ + phosphate in the cytosol. Glutamine Synthetase (EC 6.3.1.2), encoded by 1168588.3.1234_18.peg.
- L-glutamine + H2O => L-glutamate + Ammonium in the cytosol. glutaminase (EC 1.4.1.13, 1.4.7.1, 3.5.1.2, 3.5.1.38, 4.3.3.6, 6.3.4.2, 6.3.5.2, 6.3.5.4, 6.3.5.5), encoded by 1168588.3.2937.peg.
- L-glutamate + H2O + NADP+ <=> 2-Oxoglutarate + H+ + NADPH + Ammonium in the cytosol. glutamate dehydrogenase (NADP) (EC 1.4.1.4), encoded by 1168588.3.2869_8.peg.
- 4-Aminobutanoate + 2-Oxoglutarate => L-glutamate + Succinic semialdehyde in the cytosol. 4-aminobutyrate transaminase (EC 2.6.1.19), encoded by W9G_RS05675.
- 2 L-glutamate + NADP+ <=> 2-Oxoglutarate + L-glutamine + H+ + NADPH in the cytosol. L-Glutamate:NADP+ oxidoreductase (transaminating) (EC 1.4.1.13), encoded by W9G_RS06155 and W9G_RS06150.
- 2-Oxoglutarate + L-glutamine + H+ + NADH => 2 L-glutamate + NAD+ in the cytosol. glutamate synthase (NADH2) (EC 1.4.1.13), encoded by 1168588.3.347_1.peg or 1168588.3.348_2.peg.
- 1-Pyrroline-5-carboxylate + 2 H2O + NAD+ => L-glutamate + H+ + NADH in the cytosol. 1-pyrroline-5-carboxylate dehydrogenase (EC 1.5.1.12), encoded by W9G_RS15260.
- L-Glutamate 5-semialdehyde + H2O + NAD+ => L-glutamate + 2 H+ + NADH in the cytosol. 1-pyrroline-5-carboxylate dehydrogenase (EC 1.5.1.12), encoded by W9G_RS15260.

Genes: W9G_RS05675, 1168588.3.1070.peg, 1168588.3.2268.peg, 1168588.3.1234_18.peg, 1168588.3.2869_8.peg, 1168588.3.2937.peg, W9G_RS06155, W9G_RS06150, 1168588.3.122.peg, 1168588.3.3490.peg, 1168588.3.347_1.peg, 1168588.3.348_2.peg, W9G_RS15260

Subsystem: Glutamate metabolism